# Biosynthesis of cofactors - Enterobacter sichuanensis (part 1 of 2)
KEGG pathway esh01240
Organism: Enterobacter sichuanensis (Prokaryotes > Bacteria > Enterobacteria > Enterobacter)
The steps and any description are KEGG's general ones. This genome's genes are matched to them by orthology.
Class: Pathway map

## Heme biosynthesis, plants and bacteria, glutamate => heme (module M00121, complete in this genome)
(1) L-Glutamate => L-Glutamyl-tRNA(Glu). tRNA(Glu) + L-Glutamate + ATP <=> L-Glutamyl-tRNA(Glu) + Diphosphate + AMP (R05578, EC 6.1.1.17). Catalysed by glutamyl-tRNA synthetase: C1N69_16250.
(2) L-Glutamyl-tRNA(Glu) => (S)-4-Amino-5-oxopentanoate. L-Glutamyl-tRNA(Glu) + NADPH + H+ <=> (S)-4-Amino-5-oxopentanoate + tRNA(Glu) + NADP+ (R04109, EC 1.2.1.70). Catalysed by glutamyl-tRNA reductase: C1N69_12880.
(3) (S)-4-Amino-5-oxopentanoate => 5-Aminolevulinate. 5-Aminolevulinate <=> (S)-4-Amino-5-oxopentanoate (R02272, EC 5.4.3.8). Catalysed by glutamate-1-semialdehyde 2,1-aminomutase: hemL (C1N69_03870).
(4) 5-Aminolevulinate => Porphobilinogen. 2 5-Aminolevulinate <=> Porphobilinogen + 2 H2O (R00036, EC 4.2.1.24). Catalysed by porphobilinogen synthase: C1N69_04610.
(5) Porphobilinogen => Hydroxymethylbilane. 4 Porphobilinogen + H2O <=> Hydroxymethylbilane + 4 Ammonia (R00084, EC 2.5.1.61). Catalysed by hydroxymethylbilane synthase: C1N69_22140.
(6) Hydroxymethylbilane => Uroporphyrinogen III. Hydroxymethylbilane <=> Uroporphyrinogen III + H2O (R03165, EC 4.2.1.75). Catalysed by uroporphyrinogen-III synthase: C1N69_22145.
(7) Uroporphyrinogen III => Coproporphyrinogen III. Uroporphyrinogen III <=> Coproporphyrinogen III + 4 CO2 (R03197, EC 4.1.1.37). Catalysed by uroporphyrinogen decarboxylase: C1N69_01140.
(8) Coproporphyrinogen III => Protoporphyrinogen IX. Coproporphyrinogen III + Oxygen <=> Protoporphyrinogen IX + 2 CO2 + 2 H2O (R03220, EC 1.3.3.3). Catalysed by coproporphyrinogen III oxidase: C1N69_16430. Alternatively: Coproporphyrinogen III + 2 S-Adenosyl-L-methionine <=> Protoporphyrinogen IX + 2 CO2 + 2 L-Methionine + 2 5'-Deoxyadenosine (R06895, EC 1.3.98.3). Catalysed by oxygen-independent coproporphyrinogen III oxidase: hemN (C1N69_22755).
(9) Protoporphyrinogen IX => Protoporphyrin. Protoporphyrinogen IX + 3 Quinone <=> Protoporphyrin + 3 Hydroquinone (R09489, EC 1.3.5.3). Catalysed by menaquinone-dependent protoporphyrinogen oxidase: C1N69_21925.
(10) Protoporphyrin => Heme. Protoporphyrin + Fe2+ <=> Heme + 2 H+ (R00310, EC 4.98.1.1). Catalysed by protoporphyrin/coproporphyrin ferrochelatase: C1N69_05215.

## Cobalamin biosynthesis, cobyrinate a,c-diamide => cobalamin (module M00122, complete in this genome)
(1) Cob(II)yrinate a,c diamide => Adenosyl cobyrinate a,c diamide. 2 ATP + 2 Cob(II)yrinate a,c diamide + [Reduced NADPH---hemoprotein reductase] <=> 2 Triphosphate + 2 Adenosyl cobyrinate a,c diamide + [Oxidized NADPH---hemoprotein reductase] (R12184, EC 2.5.1.17). Catalysed by cob(I)alamin adenosyltransferase: cobO (C1N69_07870), cobO (C1N69_12545).
(2) Adenosyl cobyrinate a,c diamide => Adenosyl cobyrinate hexaamide. Adenosyl cobyrinate a,c diamide + 4 L-Glutamine + 4 ATP + 4 H2O <=> Adenosyl cobyrinate hexaamide + 4 L-Glutamate + 4 Orthophosphate + 4 ADP (R05225, EC 6.3.5.10). Catalysed by adenosylcobyric acid synthase: C1N69_08020.
(3) Adenosyl cobyrinate hexaamide => Adenosyl cobinamide. ATP + Adenosyl cobyrinate hexaamide + (R)-1-Aminopropan-2-ol <=> ADP + Orthophosphate + Adenosyl cobinamide (R07302, EC 6.3.1.10). Catalysed by adenosylcobinamide-phosphate synthase: C1N69_07945.
(4) Adenosyl cobinamide => Adenosyl cobinamide phosphate. Adenosyl cobinamide + ATP <=> Adenosyl cobinamide phosphate + ADP (R05221, EC 2.7.1.156). Catalysed by adenosylcobinamide kinase / adenosylcobinamide-phosphate guanylyltransferase: C1N69_08025. Alternatively: Adenosyl cobinamide + GTP <=> Adenosyl cobinamide phosphate + GDP (R06558, EC 2.7.1.156). Catalysed by adenosylcobinamide kinase / adenosylcobinamide-phosphate guanylyltransferase: C1N69_08025.
* Alternative to steps 3-4: Adenosyl cobyrinate hexaamide => Adenosyl cobinamide phosphate. Adenosyl cobyrinate hexaamide + D-1-Aminopropan-2-ol O-phosphate + ATP <=> Adenosyl cobinamide phosphate + ADP + Orthophosphate (R06529, EC 6.3.1.10). Catalysed by adenosylcobinamide-phosphate synthase: C1N69_07945.
(5) Adenosyl cobinamide phosphate => Adenosine-GDP-cobinamide. Adenosyl cobinamide phosphate + GTP <=> Adenosine-GDP-cobinamide + Diphosphate (R05222, EC 2.7.7.62). Catalysed by adenosylcobinamide kinase / adenosylcobinamide-phosphate guanylyltransferase: C1N69_08025.
(6) New starting compound: Dimethylbenzimidazole => N1-(5-Phospho-alpha-D-ribosyl)-5,6-dimethylbenzimidazole. Nicotinate D-ribonucleotide + Dimethylbenzimidazole <=> Nicotinate + N1-(5-Phospho-alpha-D-ribosyl)-5,6-dimethylbenzimidazole + H+ (R04148, EC 2.4.2.21). Catalysed by nicotinate-nucleotide--dimethylbenzimidazole phosphoribosyltransferase: cobT (C1N69_08040).
(7) N1-(5-Phospho-alpha-D-ribosyl)-5,6-dimethylbenzimidazole => alpha-Ribazole. N1-(5-Phospho-alpha-D-ribosyl)-5,6-dimethylbenzimidazole + H2O <=> alpha-Ribazole + Orthophosphate (R04594, EC 3.1.3.73). Catalysed by alpha-ribazole phosphatase: C1N69_08035.
(8) Adenosine-GDP-cobinamide + alpha-Ribazole => Cobamide coenzyme. Cobamide coenzyme + GMP <=> Adenosine-GDP-cobinamide + alpha-Ribazole (R05223, EC 2.7.8.26). Catalysed by adenosylcobinamide-GDP ribazoletransferase: C1N69_08030.

## Pimeloyl-ACP biosynthesis, BioC-BioH pathway, malonyl-ACP => pimeloyl-ACP (module M00572, complete in this genome)
(1) Malonyl-[acyl-carrier protein] => Malonyl-[acp] methyl ester. S-Adenosyl-L-methionine + Malonyl-[acyl-carrier protein] <=> S-Adenosyl-L-homocysteine + Malonyl-[acp] methyl ester (R09543, EC 2.1.1.197). Catalysed by malonyl-CoA O-methyltransferase: C1N69_06660.
(2) Malonyl-[acp] methyl ester => 3-Ketoglutaryl-[acp] methyl ester. Malonyl-[acp] methyl ester + Malonyl-[acyl-carrier protein] <=> 3-Ketoglutaryl-[acp] methyl ester + CO2 + Acyl-carrier protein (R10115, EC 2.3.1.179, 2.3.1.41). Catalysed by 3-oxoacyl-[acyl-carrier-protein] synthase I: C1N69_16060; 3-oxoacyl-[acyl-carrier-protein] synthase II: C1N69_08720.
(3) 3-Ketoglutaryl-[acp] methyl ester => 3-Hydroxyglutaryl-[acp] methyl ester. 3-Ketoglutaryl-[acp] methyl ester + NADPH + H+ <=> 3-Hydroxyglutaryl-[acp] methyl ester + NADP+ (R10116, EC 1.1.1.100). Catalysed by 3-oxoacyl-[acyl-carrier protein] reductase: C1N69_04240, C1N69_05905, C1N69_08710.
(4) 3-Hydroxyglutaryl-[acp] methyl ester => Enoylglutaryl-[acp] methyl ester. 3-Hydroxyglutaryl-[acp] methyl ester <=> Enoylglutaryl-[acp] methyl ester + H2O (R10117, EC 4.2.1.59). Catalysed by 3-hydroxyacyl-[acyl-carrier-protein] dehydratase: fabZ (C1N69_03995).
(5) Enoylglutaryl-[acp] methyl ester => Glutaryl-[acp] methyl ester. Enoylglutaryl-[acp] methyl ester + NADPH + H+ <=> Glutaryl-[acp] methyl ester + NADP+ (R10118, EC 1.3.1.10). Catalysed by enoyl-[acyl-carrier protein] reductase I: fabI (C1N69_12440).
(6) Glutaryl-[acp] methyl ester => 3-Ketopimeloyl-[acp] methyl ester. Glutaryl-[acp] methyl ester + Malonyl-[acyl-carrier protein] <=> 3-Ketopimeloyl-[acp] methyl ester + CO2 + Acyl-carrier protein (R10119, EC 2.3.1.179, 2.3.1.41). Catalysed by 3-oxoacyl-[acyl-carrier-protein] synthase I: C1N69_16060; 3-oxoacyl-[acyl-carrier-protein] synthase II: C1N69_08720.
(7) 3-Ketopimeloyl-[acp] methyl ester => 3-Hydroxypimeloyl-[acp] methyl ester. 3-Ketopimeloyl-[acp] methyl ester + NADPH + H+ <=> 3-Hydroxypimeloyl-[acp] methyl ester + NADP+ (R10120, EC 1.1.1.100). Catalysed by 3-oxoacyl-[acyl-carrier protein] reductase: C1N69_04240, C1N69_05905, C1N69_08710.
(8) 3-Hydroxypimeloyl-[acp] methyl ester => Enoylpimeloyl-[acp] methyl ester. 3-Hydroxypimeloyl-[acp] methyl ester <=> Enoylpimeloyl-[acp] methyl ester + H2O (R10121, EC 4.2.1.59). Catalysed by 3-hydroxyacyl-[acyl-carrier-protein] dehydratase: fabZ.
(9) Enoylpimeloyl-[acp] methyl ester => Pimeloyl-[acyl-carrier protein] methyl ester. Enoylpimeloyl-[acp] methyl ester + NADPH + H+ <=> Pimeloyl-[acyl-carrier protein] methyl ester + NADP+ (R10122, EC 1.3.1.10). Catalysed by enoyl-[acyl-carrier protein] reductase I: fabI.
(10) Pimeloyl-[acyl-carrier protein] methyl ester => Pimeloyl-[acyl-carrier protein]. Pimeloyl-[acyl-carrier protein] methyl ester + H2O <=> Pimeloyl-[acyl-carrier protein] + Methanol (R09725, EC 3.1.1.85). Catalysed by pimeloyl-[acyl-carrier protein] methyl ester esterase: C1N69_21450.

## Riboflavin biosynthesis, plants and bacteria, GTP => riboflavin/FMN/FAD (module M00125, complete in this genome)
(1) GTP => 2,5-Diamino-6-(5-phospho-D-ribosylamino)pyrimidin-4(3H)-one. GTP + 4 H2O <=> Formate + 2,5-Diamino-6-(5-phospho-D-ribosylamino)pyrimidin-4(3H)-one + 2 Orthophosphate (R00425, EC 3.5.4.25). Catalysed by GTP cyclohydrolase II: ribA (C1N69_12505).
(2) 2,5-Diamino-6-(5-phospho-D-ribosylamino)pyrimidin-4(3H)-one => 5-Amino-6-(5'-phosphoribosylamino)uracil. 2,5-Diamino-6-(5-phospho-D-ribosylamino)pyrimidin-4(3H)-one + H2O <=> 5-Amino-6-(5'-phosphoribosylamino)uracil + Ammonia (R03459, EC 3.5.4.26). Catalysed by diaminohydroxyphosphoribosylaminopyrimidine deaminase / 5-amino-6-(5-phosphoribosylamino)uracil reductase: C1N69_04835.
(3) 5-Amino-6-(5'-phosphoribosylamino)uracil => 5-Amino-6-(5'-phospho-D-ribitylamino)uracil. 5-Amino-6-(5'-phospho-D-ribitylamino)uracil + NADP+ <=> 5-Amino-6-(5'-phosphoribosylamino)uracil + NADPH + H+ (R03458, EC 1.1.1.193). Catalysed by diaminohydroxyphosphoribosylaminopyrimidine deaminase / 5-amino-6-(5-phosphoribosylamino)uracil reductase: C1N69_04835.
(4) 5-Amino-6-(5'-phospho-D-ribitylamino)uracil => 5-Amino-6-(1-D-ribitylamino)uracil. 5-Amino-6-(5'-phospho-D-ribitylamino)uracil + H2O <=> 5-Amino-6-(1-D-ribitylamino)uracil + Orthophosphate (R07280, EC 3.1.3.104). Catalysed by FMN hydrolase / 5-amino-6-(5-phospho-D-ribitylamino)uracil phosphatase: C1N69_07055; FMN hydrolase / 5-amino-6-(5-phospho-D-ribitylamino)uracil phosphatase: C1N69_22100.
(5) New starting compound: D-Ribulose 5-phosphate => L-3,4-Dihydroxybutan-2-one 4-phosphate. D-Ribulose 5-phosphate <=> L-3,4-Dihydroxybutan-2-one 4-phosphate + Formate (R07281, EC 4.1.99.12). Catalysed by 3,4-dihydroxy 2-butanone 4-phosphate synthase: ribB (C1N69_19455).
(6) 5-Amino-6-(1-D-ribitylamino)uracil + L-3,4-Dihydroxybutan-2-one 4-phosphate => 6,7-Dimethyl-8-(D-ribityl)lumazine. 5-Amino-6-(1-D-ribitylamino)uracil + L-3,4-Dihydroxybutan-2-one 4-phosphate <=> 6,7-Dimethyl-8-(D-ribityl)lumazine + 2 H2O + Orthophosphate (R04457, EC 2.5.1.78). Catalysed by 6,7-dimethyl-8-ribityllumazine synthase: C1N69_04840.
(7) 6,7-Dimethyl-8-(D-ribityl)lumazine => Riboflavin. 2 6,7-Dimethyl-8-(D-ribityl)lumazine <=> Riboflavin + 5-Amino-6-(1-D-ribitylamino)uracil (R00066, EC 2.5.1.9). Catalysed by riboflavin synthase: C1N69_09720.
(8) Riboflavin => FMN. ATP + Riboflavin <=> ADP + FMN (R00549, EC 2.7.1.26). Catalysed by riboflavin kinase / FMN adenylyltransferase: C1N69_03270.
(9) FMN => FAD. ATP + FMN <=> Diphosphate + FAD (R00161, EC 2.7.7.2). Catalysed by riboflavin kinase / FMN adenylyltransferase: C1N69_03270.

## Menaquinone biosynthesis, chorismate (+ polyprenyl-PP) => menaquinol (module M00116, complete in this genome)
(1) Chorismate <=> Isochorismate (R01717, EC 5.4.4.2). Catalysed by menaquinone-specific isochorismate synthase: C1N69_15770.
(2) Isochorismate => 2-Succinyl-5-enolpyruvyl-6-hydroxy-3-cyclohexene-1-carboxylate. Isochorismate + 2-Oxoglutarate <=> 2-Succinyl-5-enolpyruvyl-6-hydroxy-3-cyclohexene-1-carboxylate + CO2 (R08165, EC 2.2.1.9). Catalysed by 2-succinyl-5-enolpyruvyl-6-hydroxy-3-cyclohexene-1-carboxylate synthase: C1N69_15765.
(3) 2-Succinyl-5-enolpyruvyl-6-hydroxy-3-cyclohexene-1-carboxylate => (1R,6R)-6-Hydroxy-2-succinylcyclohexa-2,4-diene-1-carboxylate. 2-Succinyl-5-enolpyruvyl-6-hydroxy-3-cyclohexene-1-carboxylate <=> (1R,6R)-6-Hydroxy-2-succinylcyclohexa-2,4-diene-1-carboxylate + Pyruvate (R08166, EC 4.2.99.20). Catalysed by 2-succinyl-6-hydroxy-2,4-cyclohexadiene-1-carboxylate synthase: C1N69_15760.
(4) (1R,6R)-6-Hydroxy-2-succinylcyclohexa-2,4-diene-1-carboxylate => 2-Succinylbenzoate. 2-Succinylbenzoate + H2O <=> (1R,6R)-6-Hydroxy-2-succinylcyclohexa-2,4-diene-1-carboxylate (R04031, EC 4.2.1.113). Catalysed by o-succinylbenzoate synthase: C1N69_15750.
(5) 2-Succinylbenzoate => 2-Succinylbenzoyl-CoA. ATP + 2-Succinylbenzoate + CoA <=> AMP + Diphosphate + 2-Succinylbenzoyl-CoA (R04030, EC 6.2.1.26). Catalysed by o-succinylbenzoate---CoA ligase: C1N69_15745.
(6) 2-Succinylbenzoyl-CoA => 1,4-Dihydroxy-2-naphthoyl-CoA. 2-Succinylbenzoyl-CoA <=> 1,4-Dihydroxy-2-naphthoyl-CoA + H2O (R07263, EC 4.1.3.36). Catalysed by naphthoate synthase: C1N69_15755.
(7) 1,4-Dihydroxy-2-naphthoyl-CoA => 1,4-Dihydroxy-2-naphthoate. 1,4-Dihydroxy-2-naphthoyl-CoA + H2O <=> 1,4-Dihydroxy-2-naphthoate + CoA (R07262, EC 3.1.2.28). Catalysed by 1,4-dihydroxy-2-naphthoyl-CoA hydrolase: C1N69_09465.
(8) 1,4-Dihydroxy-2-naphthoate + all-trans-Polyprenyl diphosphate => Demethylmenaquinol. all-trans-Polyprenyl diphosphate + 1,4-Dihydroxy-2-naphthoate <=> Demethylmenaquinol + Diphosphate + CO2 (R10757, EC 2.5.1.74). Catalysed by 1,4-dihydroxy-2-naphthoate polyprenyltransferase: C1N69_22500.
(9) Demethylmenaquinol => Menaquinol. Demethylmenaquinol + S-Adenosyl-L-methionine <=> Menaquinol + S-Adenosyl-L-homocysteine (R09736, EC 2.1.1.163). Catalysed by demethylmenaquinone methyltransferase / 2-methoxy-6-polyprenyl-1,4-benzoquinol methylase: C1N69_22005.

## Ubiquinone biosynthesis, prokaryotes, chorismate (+ polyprenyl-PP) => ubiquinol (module M00117, complete in this genome)
(1) Chorismate <=> 4-Hydroxybenzoate. 4-Hydroxybenzoate + Pyruvate <=> Chorismate (R01302, EC 4.1.3.40). Catalysed by chorismate lyase: C1N69_01320.
(2) 4-Hydroxybenzoate + all-trans-Polyprenyl diphosphate => 4-Hydroxy-3-polyprenylbenzoate. all-trans-Polyprenyl diphosphate + 4-Hydroxybenzoate <=> 4-Hydroxy-3-polyprenylbenzoate + Diphosphate (R05000, EC 2.5.1.39). Catalysed by 4-hydroxybenzoate polyprenyltransferase: ubiA (C1N69_01325).
(3) 4-Hydroxy-3-polyprenylbenzoate => 2-Polyprenylphenol. 2-Polyprenylphenol + CO2 <=> 4-Hydroxy-3-polyprenylbenzoate (R04985, EC 4.1.1.98). Catalysed by 4-hydroxy-3-polyprenylbenzoate decarboxylase: C1N69_21965; flavin prenyltransferase: C1N69_15995, C1N69_18165.
(4) 2-Polyprenylphenol => 2-Polyprenyl-6-hydroxyphenol. 2-Polyprenylphenol + NADPH + H+ + Oxygen <=> 2-Polyprenyl-6-hydroxyphenol + NADP+ + H2O (R08768, EC 1.14.13.240). Catalysed by 2-polyprenylphenol 6-hydroxylase: C1N69_18820.
(5) 2-Polyprenyl-6-hydroxyphenol => 2-Polyprenyl-6-methoxyphenol. 2-Polyprenyl-6-hydroxyphenol + S-Adenosyl-L-methionine <=> 2-Polyprenyl-6-methoxyphenol + S-Adenosyl-L-homocysteine (R08769, EC 2.1.1.222). Catalysed by 2-polyprenyl-6-hydroxyphenyl methylase / 3-demethylubiquinone-9 3-methyltransferase: C1N69_15690.
(6) 2-Polyprenyl-6-methoxyphenol => 2-Methoxy-6-all-trans-polyprenyl-1,4-benzoquinol. 2-Polyprenyl-6-methoxyphenol + Oxygen <=> 2-Methoxy-6-all-trans-polyprenyl-1,4-benzoquinol + H2O (R12658, EC 1.14.13.-). Catalysed by 2-octaprenyl-6-methoxyphenol hydroxylase: C1N69_18825.
(7) 2-Methoxy-6-all-trans-polyprenyl-1,4-benzoquinol => 5-Methoxy-2-methyl-3-(all-trans-polyprenyl)benzene-1,4-diol. S-Adenosyl-L-methionine + 2-Methoxy-6-all-trans-polyprenyl-1,4-benzoquinol <=> S-Adenosyl-L-homocysteine + 5-Methoxy-2-methyl-3-(all-trans-polyprenyl)benzene-1,4-diol (R09737, EC 2.1.1.201). Catalysed by demethylmenaquinone methyltransferase / 2-methoxy-6-polyprenyl-1,4-benzoquinol methylase: C1N69_22005.
(8) 5-Methoxy-2-methyl-3-(all-trans-polyprenyl)benzene-1,4-diol => 3-Demethylubiquinol. 5-Methoxy-2-methyl-3-(all-trans-polyprenyl)benzene-1,4-diol + Reduced acceptor + Oxygen <=> 3-Demethylubiquinol + Acceptor + H2O (R12067, EC 1.14.99.60). Catalysed by 3-demethoxyubiquinol 3-hydroxylase: C1N69_06180.
(9) 3-Demethylubiquinol => Ubiquinol. S-Adenosyl-L-methionine + 3-Demethylubiquinol <=> S-Adenosyl-L-homocysteine + Ubiquinol (R12657, EC 2.1.1.64). Catalysed by 2-polyprenyl-6-hydroxyphenyl methylase / 3-demethylubiquinone-9 3-methyltransferase: C1N69_15690.

## Tetrahydrofolate biosynthesis, GTP => THF (module M00126, complete in this genome)
(1) GTP => Formamidopyrimidine nucleoside triphosphate. GTP + H2O <=> Formamidopyrimidine nucleoside triphosphate (R00428, EC 3.5.4.16). Catalysed by GTP cyclohydrolase IA: C1N69_15415.
(2) Formamidopyrimidine nucleoside triphosphate => 2,5-Diaminopyrimidine nucleoside triphosphate. Formamidopyrimidine nucleoside triphosphate + H2O <=> 2,5-Diaminopyrimidine nucleoside triphosphate + Formate (R05046, EC 3.5.4.16). Catalysed by GTP cyclohydrolase IA: C1N69_15415.
(3) 2,5-Diaminopyrimidine nucleoside triphosphate <=> 2,5-Diamino-6-(5'-triphosphoryl-3',4'-trihydroxy-2'-oxopentyl)-amino-4-oxopyrimidine (R05048, EC 3.5.4.16). Catalysed by GTP cyclohydrolase IA: C1N69_15415.
(4) 2,5-Diamino-6-(5'-triphosphoryl-3',4'-trihydroxy-2'-oxopentyl)-amino-4-oxopyrimidine => 7,8-Dihydroneopterin 3'-triphosphate. 7,8-Dihydroneopterin 3'-triphosphate + H2O <=> 2,5-Diamino-6-(5'-triphosphoryl-3',4'-trihydroxy-2'-oxopentyl)-amino-4-oxopyrimidine (R04639, EC 3.5.4.16). Catalysed by GTP cyclohydrolase IA: C1N69_15415.
(5) 7,8-Dihydroneopterin 3'-triphosphate => Dihydroneopterin phosphate. 7,8-Dihydroneopterin 3'-triphosphate + H2O <=> Dihydroneopterin phosphate + Diphosphate (R04638, EC 3.6.1.67). Catalysed by dihydroneopterin triphosphate diphosphatase: C1N69_13810.
(6) Dihydroneopterin phosphate => 7,8-Dihydroneopterin. Reaction R04621. No gene is listed for this step.
* Alternative to steps 5-6: 7,8-Dihydroneopterin 3'-triphosphate => 7,8-Dihydroneopterin. 7,8-Dihydroneopterin 3'-triphosphate + 3 H2O <=> 7,8-Dihydroneopterin + 3 Orthophosphate (R04620, EC 3.1.3.1). Catalysed by alkaline phosphatase: C1N69_04675.
(7) 7,8-Dihydroneopterin => 6-(Hydroxymethyl)-7,8-dihydropterin. 7,8-Dihydroneopterin <=> Glycolaldehyde + 6-(Hydroxymethyl)-7,8-dihydropterin (R03504, EC 4.1.2.25). Catalysed by 7,8-dihydroneopterin aldolase/epimerase/oxygenase: folB (C1N69_19495).
(8) 6-(Hydroxymethyl)-7,8-dihydropterin => 6-Hydroxymethyl-7,8-dihydropterin diphosphate. ATP + 6-(Hydroxymethyl)-7,8-dihydropterin <=> AMP + 6-Hydroxymethyl-7,8-dihydropterin diphosphate (R03503, EC 2.7.6.3). Catalysed by 2-amino-4-hydroxy-6-hydroxymethyldihydropteridine diphosphokinase: C1N69_03805.
(9) From the product of step 7: 6-(Hydroxymethyl)-7,8-dihydropterin => Dihydropteroate. 6-(Hydroxymethyl)-7,8-dihydropterin + 4-Aminobenzoate <=> Dihydropteroate + H2O (R03066, EC 2.5.1.15). Catalysed by dihydropteroate synthase: C1N69_20300.
(10) From the product of step 8: 6-Hydroxymethyl-7,8-dihydropterin diphosphate => Dihydropteroate. 6-Hydroxymethyl-7,8-dihydropterin diphosphate + 4-Aminobenzoate <=> Diphosphate + Dihydropteroate (R03067, EC 2.5.1.15). Catalysed by dihydropteroate synthase: C1N69_20300.
(11) Dihydropteroate => Dihydrofolate. ATP + Dihydropteroate + L-Glutamate <=> ADP + Orthophosphate + Dihydrofolate (R02237, EC 6.3.2.12, 6.3.2.17). Catalysed by dihydrofolate synthase / folylpolyglutamate synthase: C1N69_16015.
(12) Dihydrofolate <=> Tetrahydrofolate. Tetrahydrofolate + NAD+ <=> Dihydrofolate + NADH + H+ (R00936, EC 1.5.1.3). Catalysed by dihydrofolate reductase: C1N69_03335. Alternatively: Tetrahydrofolate + NADP+ <=> Dihydrofolate + NADPH + H+ (R00939, EC 1.5.1.3). Catalysed by dihydrofolate reductase: C1N69_03335.

## Thiamine biosynthesis, prokaryotes, AIR (+ DXP/tyrosine) => TMP/TPP (module M00127, complete in this genome)
(1) Sulfur-carrier protein => Adenylyl-[sulfur-carrier protein]. Sulfur-carrier protein + ATP <=> Adenylyl-[sulfur-carrier protein] + Diphosphate (R07459, EC 2.7.7.73). Catalysed by sulfur carrier protein ThiS adenylyltransferase: C1N69_01115.
(2) Adenylyl-[sulfur-carrier protein] => Thiocarboxy-[sulfur-carrier protein]. [Enzyme]-S-sulfanylcysteine + Adenylyl-[sulfur-carrier protein] + Reduced acceptor <=> AMP + Thiocarboxy-[sulfur-carrier protein] + [Enzyme]-cysteine + Acceptor (R07461, EC 2.8.1.4). Catalysed by tRNA uracil 4-sulfurtransferase: C1N69_04875.
(3) New starting compound: L-Tyrosine => Iminoglycine. L-Tyrosine + S-Adenosyl-L-methionine + Reduced acceptor <=> Iminoglycine + 4-Cresol + 5'-Deoxyadenosine + L-Methionine + Acceptor (R10246, EC 4.1.99.19). Catalysed by 2-iminoacetate synthase: C1N69_01100.
(4) 1-Deoxy-D-xylulose 5-phosphate + Iminoglycine + Thiocarboxy-[sulfur-carrier protein] => 2-[(2R,5Z)-2-Carboxy-4-methylthiazol-5(2H)-ylidene]ethyl phosphate. 1-Deoxy-D-xylulose 5-phosphate + Iminoglycine + Thiocarboxy-[sulfur-carrier protein] <=> 2-[(2R,5Z)-2-Carboxy-4-methylthiazol-5(2H)-ylidene]ethyl phosphate + Sulfur-carrier protein + 2 H2O (R10247, EC 2.8.1.10). Catalysed by thiazole synthase: C1N69_01105.
(5) 2-[(2R,5Z)-2-Carboxy-4-methylthiazol-5(2H)-ylidene]ethyl phosphate => 2-(2-Carboxy-4-methylthiazol-5-yl)ethyl phosphate. Reaction R09977. No gene is listed for this step.
(6) New starting compound: Aminoimidazole ribotide => 4-Amino-2-methyl-5-(phosphooxymethyl)pyrimidine. Aminoimidazole ribotide + S-Adenosyl-L-methionine <=> 4-Amino-2-methyl-5-(phosphooxymethyl)pyrimidine + 5'-Deoxyadenosine + L-Methionine + Formate + CO (R03472, EC 4.1.99.17). Catalysed by phosphomethylpyrimidine synthase: C1N69_01125.
(7) 4-Amino-2-methyl-5-(phosphooxymethyl)pyrimidine => 4-Amino-5-hydroxymethyl-2-methylpyrimidine diphosphate. ATP + 4-Amino-2-methyl-5-(phosphooxymethyl)pyrimidine <=> ADP + 4-Amino-5-hydroxymethyl-2-methylpyrimidine diphosphate (R04509, EC 2.7.4.7). Catalysed by hydroxymethylpyrimidine/phosphomethylpyrimidine kinase: thiD (C1N69_15165).
(8) 4-Amino-5-hydroxymethyl-2-methylpyrimidine diphosphate + 2-(2-Carboxy-4-methylthiazol-5-yl)ethyl phosphate => Thiamin monophosphate. 4-Amino-5-hydroxymethyl-2-methylpyrimidine diphosphate + 2-(2-Carboxy-4-methylthiazol-5-yl)ethyl phosphate <=> Thiamin monophosphate + Diphosphate + CO2 (R10712, EC 2.5.1.3). Catalysed by thiamine-phosphate pyrophosphorylase: C1N69_01120.
(9) Thiamin monophosphate => Thiamin diphosphate. ATP + Thiamin monophosphate <=> ADP + Thiamin diphosphate (R00617, EC 2.7.4.16). Catalysed by thiamine-monophosphate kinase: C1N69_04850.

## Siroheme biosynthesis, glutamyl-tRNA => siroheme (module M00846, complete in this genome)
(1) L-Glutamyl-tRNA(Glu) => (S)-4-Amino-5-oxopentanoate. Reaction R04109 (C1N69_12880), as in step 2 of module M00121.
(2) (S)-4-Amino-5-oxopentanoate => 5-Aminolevulinate. Reaction R02272 (hemL), as in step 3 of module M00121.
(3) 5-Aminolevulinate => Porphobilinogen. Reaction R00036 (C1N69_04610), as in step 4 of module M00121.
(4) Porphobilinogen => Hydroxymethylbilane. Reaction R00084 (C1N69_22140), as in step 5 of module M00121.
(5) Hydroxymethylbilane => Uroporphyrinogen III. Reaction R03165 (C1N69_22145), as in step 6 of module M00121.
(6) Uroporphyrinogen III => Precorrin 2. 2 S-Adenosyl-L-methionine + Uroporphyrinogen III <=> 2 S-Adenosyl-L-homocysteine + Precorrin 2 (R03194, EC 2.1.1.107). Catalysed by uroporphyrin-III C-methyltransferase / precorrin-2 dehydrogenase / sirohydrochlorin ferrochelatase: cobA (C1N69_18240), cobA (C1N69_21295); uroporphyrin-III C-methyltransferase: cobA (C1N69_07920); uroporphyrin-III C-methyltransferase: C1N69_22150.
(7) Precorrin 2 => Sirohydrochlorin. Precorrin 2 + NAD+ <=> Sirohydrochlorin + NADH + H+ (R03947, EC 1.3.1.76). Catalysed by uroporphyrin-III C-methyltransferase / precorrin-2 dehydrogenase / sirohydrochlorin ferrochelatase: cobA.
(8) Sirohydrochlorin => Siroheme. Siroheme + 2 H+ <=> Fe2+ + Sirohydrochlorin (R02864, EC 4.99.1.4). Catalysed by uroporphyrin-III C-methyltransferase / precorrin-2 dehydrogenase / sirohydrochlorin ferrochelatase: cobA.

## Ubiquinone biosynthesis, O2-independent, prokaryotes, chorismate (+ polyprenyl-PP) => ubiquinol (module M00989, complete in this genome)
(1) Chorismate <=> 4-Hydroxybenzoate. Reaction R01302 (C1N69_01320), as in step 1 of module M00117.
(2) 4-Hydroxybenzoate + all-trans-Polyprenyl diphosphate => 4-Hydroxy-3-polyprenylbenzoate. Reaction R05000 (ubiA), as in step 2 of module M00117.
(3) 4-Hydroxy-3-polyprenylbenzoate => 2-Polyprenylphenol. Reaction R04985 (C1N69_21965, C1N69_15995, C1N69_18165), as in step 3 of module M00117.
(4) 2-Polyprenylphenol => 2-Polyprenyl-6-hydroxyphenol. 2-Polyprenylphenol + Prephenate + Acceptor <=> 2-Polyprenyl-6-hydroxyphenol + Phenylpyruvate + CO2 + Reduced acceptor (R13439, EC 1.97.1.15). Catalysed by 2-(all-trans-polyprenyl)phenol 6-hydroxylase (prephenate) UbiU: C1N69_20205; 2-(all-trans-polyprenyl)phenol 6-hydroxylase (prephenate) UbiV: C1N69_20210.
(5) 2-Polyprenyl-6-hydroxyphenol => 2-Polyprenyl-6-methoxyphenol. Reaction R08769 (C1N69_15690), as in step 5 of module M00117.
(6) 2-Polyprenyl-6-methoxyphenol => 2-Methoxy-6-all-trans-polyprenyl-1,4-benzoquinol. 2-Polyprenyl-6-methoxyphenol + Prephenate + Acceptor <=> 2-Methoxy-6-all-trans-polyprenyl-1,4-benzoquinol + Phenylpyruvate + CO2 + Reduced acceptor (R13440, EC 1.97.1.15). Catalysed by 2-(all-trans-polyprenyl)phenol 6-hydroxylase (prephenate) UbiU: C1N69_20205; 2-(all-trans-polyprenyl)phenol 6-hydroxylase (prephenate) UbiV: C1N69_20210.
(7) 2-Methoxy-6-all-trans-polyprenyl-1,4-benzoquinol => 5-Methoxy-2-methyl-3-(all-trans-polyprenyl)benzene-1,4-diol. Reaction R09737 (C1N69_22005), as in step 7 of module M00117.
(8) 5-Methoxy-2-methyl-3-(all-trans-polyprenyl)benzene-1,4-diol => 3-Demethylubiquinol. 5-Methoxy-2-methyl-3-(all-trans-polyprenyl)benzene-1,4-diol + Prephenate + Acceptor <=> 3-Demethylubiquinol + Phenylpyruvate + CO2 + Reduced acceptor (R13441, EC 1.97.1.15). Catalysed by 2-(all-trans-polyprenyl)phenol 6-hydroxylase (prephenate) UbiU: C1N69_20205; 2-(all-trans-polyprenyl)phenol 6-hydroxylase (prephenate) UbiV: C1N69_20210.
(9) 3-Demethylubiquinol => Ubiquinol. Reaction R12657 (C1N69_15690), as in step 9 of module M00117.

## Pyridoxal phosphate biosynthesis, erythrose-4P => pyridoxal-P (module M00124, complete in this genome)
(1) D-Erythrose 4-phosphate <=> 4-Phospho-D-erythronate. D-Erythrose 4-phosphate + NAD+ + H2O <=> 4-Phospho-D-erythronate + NADH + H+ (R01825, EC 1.2.1.72). Catalysed by D-erythrose 4-phosphate dehydrogenase: C1N69_18905.
